Vitamin B6 metabolism - Virgibacillus sp. SK37
KEGG pathway vir00750
Organism: Virgibacillus sp. SK37 (Prokaryotes > Bacteria > Bacilli > Virgibacillus)
Genes are placed on KEGG's reference pathway by orthology. The organism may not use every step.
Class: Metabolism > Metabolism of cofactors and vitamins

## Reactions
D-Ribose 5-phosphate + D-Glyceraldehyde 3-phosphate + L-Glutamine => Pyridoxal phosphate. D-Ribose 5-phosphate + D-Glyceraldehyde 3-phosphate + L-Glutamine <=> Pyridoxal phosphate + L-Glutamate + 3 H2O + Orthophosphate (R10089, EC 4.3.3.6). Catalysed by pyridoxal 5'-phosphate synthase pdxS subunit: X953_00060; pyridoxal 5'-phosphate synthase pdxT subunit: X953_00065.
O-Phospho-4-hydroxy-L-threonine => 4-Hydroxy-L-threonine. O-Phospho-4-hydroxy-L-threonine + H2O <=> 4-Hydroxy-L-threonine + Orthophosphate (R05086, EC 4.2.3.1). Catalysed by threonine synthase: X953_15505, X953_02155.
Pyridoxal => Pyridoxal phosphate. ATP + Pyridoxal <=> ADP + Pyridoxal phosphate (R00174, EC 2.7.1.35). Catalysed by pyridoxine kinase: X953_15015, X953_02720.
Pyridoxine => Pyridoxine phosphate. ATP + Pyridoxine <=> ADP + Pyridoxine phosphate (R01909, EC 2.7.1.35). Catalysed by pyridoxine kinase: X953_15015, X953_02720.
Pyridoxamine => Pyridoxamine phosphate. ATP + Pyridoxamine <=> ADP + Pyridoxamine phosphate (R02493, EC 2.7.1.35). Catalysed by pyridoxine kinase: X953_15015, X953_02720.

## Modules complete in this genome
Pyridoxal phosphate biosynthesis, R5P + glyceraldehyde-3P + glutamine => pyridoxal-P (M00916)
